blankName (saracardoso/Metabolic_Models): Bile acid biosynthesis (part 1 of 2)
Organism: Homo sapiens
230 reactions and 97 genes.

- cholesterol + H+ + NADPH + O2 → 7alpha-hydroxycholesterol + H2O + NADP+ in the endoplasmic reticulum. MAR01581 (EC 1.14.13.17), encoded by CYP7A1. PMID 1591235, 2106520, 7288293. Closed in the default model.
- 7alpha-hydroxycholesterol + NAD+ → 7alpha-hydroxycholest-4-en-3-one + H+ + NADH in the endoplasmic reticulum. MAR01584 (EC 1.1.1.181), encoded by HSD3B7. Closed in the default model.
- 7alpha-hydroxycholest-4-en-3-one + H+ + NADPH + O2 → 7alpha,12alpha-dihydroxycholest-4-en-3-one + H2O + NADP+ in the endoplasmic reticulum. MAR01589 (EC 1.14.13.95), encoded by CYP8B1. PMID 1591235, 6806291. Closed in the default model.
- 7alpha-hydroxycholest-4-en-3-one + H+ + NADH + O2 → 7alpha,12alpha-dihydroxycholest-4-en-3-one + H2O + NAD+ in the endoplasmic reticulum. MAR01590 (EC 1.14.13.95), encoded by CYP8B1. Closed in the default model.
- 7alpha-hydroxycholesterol + NADP+ → 7alpha-hydroxycholest-4-en-3-one + H+ + NADPH in the endoplasmic reticulum. MAR01585 (EC 1.1.1.181), encoded by HSD3B7. PMID 12679481. Closed in the default model.
- 7alpha,12alpha-dihydroxycholest-4-en-3-one + H+ + NADPH → 7alpha,12alpha-dihydroxy-5beta-cholestan-3-one + NADP+ in the cytosol. MAR01595 (EC 1.3.1.3, 1.3.99.6), encoded by AKR1D1. PMID 7508385. Closed in the default model.
- 7alpha,12alpha-dihydroxy-5beta-cholestan-3-one + H+ + NADH → 5beta-cholestan-3alpha,7alpha,12alpha-triol + NAD+ in the cytosol. MAR01598 (EC 1.1.1.50), encoded by AKR1C4. PMID 1591235, 3459552. Closed in the default model.
- 5beta-cholestan-3alpha,7alpha,12alpha-triol + H+ + NADPH + O2 → 5beta-cholestane-3alpha,7alpha,12alpha,26-tetrol + H2O + NADP+ in the cytosol. MAR01604 (EC 1.14.13.15), encoded by CYP27A1. PMID 1591235, 271969, 4026854, 7077149. Closed in the default model.
- 5beta-cholestane-3alpha,7alpha,12alpha,26-tetrol + NAD+ → 3alpha,7alpha,12alpha-trihydroxy-5beta-cholestan-26-al + H+ + NADH in the cytosol. MAR01608 (EC 1.14.13.15), encoded by CYP27A1. PMID 1591235, 6338006. Closed in the default model.
- 3alpha,7alpha,12alpha-trihydroxy-5beta-cholestan-26-al + H2O + NAD+ → 3alpha,7alpha,12alpha-trihydroxy-5beta-cholestanate + 2 H+ + NADH in the cytosol. MAR01611 (EC 1.14.13.15), encoded by CYP27A1. PMID 1591235, 5723340, 5914340. Closed in the default model.
- 3alpha,7alpha,12alpha-trihydroxy-5beta-cholestanate + ATP + CoA → 25(R)THCA-CoA + AMP + PPi in the cytosol. MAR01627 (EC 6.2.1.7), encoded by SLC27A5 or SLC27A2. PMID 10479480, 10749848, 11980911.
- 3alpha,7alpha,12alpha-trihydroxy-5beta-cholestanate + 2 H+ + NADH → H2O + NAD+ + 3alpha,7alpha,12alpha-trihydroxy-5beta-cholestan-27-al in the cytosol. Aldehyde Dehydrogenase (NAD+) (EC 1.2.1.3), encoded by ALDH3A1 or ALDH9A1. PMID 1591235. Closed in the default model.
- H2O + NADP+ + 3alpha,7alpha,12alpha-trihydroxy-5beta-cholestan-27-al → 3alpha,7alpha,12alpha-trihydroxy-5beta-cholestanate + 2 H+ + NADPH in the cytosol. RE2626C, no gene assigned. PMID 9210654, 9660774. Closed in the default model.
- 3alpha,7alpha,12alpha-trihydroxy-5beta-cholestan-26-al + H+ + NADH → 5beta-cholestane-3alpha,7alpha,12alpha,27-tetraol + NAD+ in the cytosol. MAR01803 (EC 1.14.13.15), encoded by CYP27A1. PMID 9660774. Closed in the default model.
- 5beta-cholestane-3alpha,7alpha,12alpha,27-tetraol + H+ + NADPH + O2 → 5beta-cholestane-3alpha,7alpha,12alpha,27,27-pentaol + H2O + NADP+ in the cytosol. MAR01804 (EC 1.14.13.-), encoded by CYP2E1 or CYP27A1. PMID 9210654, 9660774. Closed in the default model.
- 5beta-cholestane-3alpha,7alpha,12alpha,27,27-pentaol → H2O + 3alpha,7alpha,12alpha-trihydroxy-5beta-cholestan-27-al in the cytosol. RE3252C, no gene assigned. PMID 9210654, 9660774. Closed in the default model.
- 5beta-cholestane-3alpha,7alpha,12alpha,26-tetrol + H+ + NADPH + O2 → 5beta-cholestane-3alpha,7alpha,12alpha,27,27-pentaol + H2O + NADP+ in the cytosol. RE3251C, no gene assigned. PMID 9210654, 9660774. Closed in the default model.
- 7alpha,12alpha-dihydroxy-5beta-cholestan-3-one + H+ + NADPH → 5beta-cholestan-3alpha,7alpha,12alpha-triol + NADP+ in the cytosol. MAR01599 (EC 1.1.1.50, 1.1.1.213), encoded by AKR1C2 or AKR1C1 or AKR1C3 or AKR1C4. PMID 1591235, 3459552. Closed in the default model.
- 5beta-cholestan-3alpha,7alpha,12alpha-triol + H+ + NADPH + O2 → 5beta-cholestane-3alpha,7alpha,12alpha,26-tetrol + H2O + NADP+ in the mitochondria. MAR01605 (EC 1.14.13.15), encoded by CYP27A1. PMID 1708392, 2019602, 9660774. Closed in the default model.
- 5beta-cholestane-3alpha,7alpha,12alpha,26-tetrol + NAD+ → 3alpha,7alpha,12alpha-trihydroxy-5beta-cholestan-26-al + H+ + NADH in the mitochondria. MAR01609 (EC 1.14.13.15), encoded by CYP27A1. Closed in the default model.
- 3alpha,7alpha,12alpha-trihydroxy-5beta-cholestan-26-al + NADH + O2 → 3alpha,7alpha,12alpha-trihydroxy-5beta-cholestanate + H2O + NAD+ in the mitochondria. MAR01613 (EC 1.14.13.15), encoded by CYP27A1. Closed in the default model.
- 3alpha,7alpha,12alpha-trihydroxy-5beta-cholestan-27-al + H2O + NADP+ ⇌ 3alpha,7alpha,12alpha-trihydroxy-5beta-cholestanate + 2 H+ + NADPH in the mitochondria. RE2626M, encoded by CYP27A1. PMID 9210654, 9660774.
- 3alpha,7alpha,12alpha-trihydroxy-5beta-cholestanate + 2 H+ + NADH → 3alpha,7alpha,12alpha-trihydroxy-5beta-cholestan-27-al + H2O + NAD+ in the mitochondria. Aldehyde Dehydrogenase (NAD+) (EC 1.2.1.3), encoded by ALDH2 or ALDH1B1 or ALDH7A1. PMID 1591235. Closed in the default model.
- 3alpha,7alpha,12alpha-trihydroxy-5beta-cholestan-27-al + H+ + NADH ⇌ 5beta-cholestane-3alpha,7alpha,12alpha,27-tetraol + NAD+ in the mitochondria. MAR01806 (EC 1.14.13.15), encoded by CYP27A1. PMID 9660774.
- 5beta-cholestan-3alpha,7alpha,12alpha-triol + H+ + NADPH + O2 ⇌ 5beta-cholestane-3alpha,7alpha,12alpha,27-tetraol + H2O + NADP+ in the mitochondria. MAR01802 (EC 1.14.13.-), encoded by CYP2E1 or CYP27A1. PMID 9660774, 9660774, 9210654.
- 5beta-cholestane-3alpha,7alpha,12alpha,27-tetraol + H+ + NADPH + O2 → 5beta-cholestane-3alpha,7alpha,12alpha,27,27-pentaol + H2O + NADP+ in the mitochondria. MAR01805 (EC 1.14.13.-), encoded by CYP2E1 or CYP27A1. PMID 9210654, 9660774. Closed in the default model.
- 3alpha,7alpha,12alpha-trihydroxy-5beta-cholestan-27-al + H2O → 5beta-cholestane-3alpha,7alpha,12alpha,27,27-pentaol in the mitochondria. MAR01807 (EC 1.14.13.15), encoded by CYP27A1. PMID 9210654, 9660774. Closed in the default model.
- 3alpha,7alpha,12alpha-trihydroxy-5beta-cholestan-26-al + NADPH + O2 → 3alpha,7alpha,12alpha-trihydroxy-5beta-cholestanate + H2O + NADP+ in the mitochondria. MAR01614 (EC 1.14.13.15), encoded by CYP27A1. PMID 1708392, 9660774. Closed in the default model.
- 5beta-cholestane-3alpha,7alpha,12alpha,26-tetrol + NADP+ → 3alpha,7alpha,12alpha-trihydroxy-5beta-cholestan-26-al + H+ + NADPH in the mitochondria. MAR01610 (EC 1.14.13.15), encoded by CYP27A1. PMID 1708392, 9660774. Closed in the default model.
- 5beta-cholestane-3alpha,7alpha,12alpha,26-tetrol + NAD+ → 3alpha,7alpha,12alpha-trihydroxy-5beta-cholestan-27-al + H+ + NADH in the mitochondria. RE2625M (EC 1.14.13.67), encoded by CYP27A1. PMID 9660774. Closed in the default model.
- 5beta-cholestane-3alpha,7alpha,12alpha,26-tetrol + H+ + NADPH + O2 → 5beta-cholestane-3alpha,7alpha,12alpha,27,27-pentaol + H2O + NADP+ in the mitochondria. RE3251M, encoded by CYP27A1. PMID 9210654, 9660774. Closed in the default model.
- 3alpha,7alpha,12alpha-trihydroxy-5beta-cholestanate + ATP + CoA → 25(R)THCA-CoA + AMP + PPi in the endoplasmic reticulum. MAR01624 (EC 6.2.1.7), encoded by SLC27A5 or SLC27A2. PMID 10198260, 3183523, 8301225. Closed in the default model.
- 3alpha,7alpha,12alpha-trihydroxy-5beta-cholestanate + ATP + CoA → 25(R)THCA-CoA + AMP + PPi in the peroxisome. MAR01625 (EC 6.2.1.7), encoded by SLC27A5 or SLC27A2. Closed in the default model.
- 25(R)THCA-CoA → 25(S)THCA-CoA in the peroxisome. MAR01632 (EC 5.1.99.4), encoded by AMACR. PMID 11864182, 11060344, 10709654, 11060344, 11060344.
- 25(S)THCA-CoA + FADH2 + O2 → 3alpha,7alpha,12alpha-trihydroxy-5beta-cholest-24-enoyl-CoA + FAD + 2 H2O in the peroxisome. MAR01638 (EC 1.3.3.6, 1.17.99.-), encoded by ACOX3 or ACOX1.
- 3alpha,7alpha,12alpha-trihydroxy-5beta-cholest-24-enoyl-CoA + H2O → (24R,25R)3alpha,7alpha,12alpha,24-tetrahydroxy-5beta-cholestanoyl-CoA in the peroxisome. MAR01642 (EC 4.2.1.107), encoded by ACAA1 and EHHADH and HSD17B4. PMID 8902629.
- (24R,25R)3alpha,7alpha,12alpha,24-tetrahydroxy-5beta-cholestanoyl-CoA + NAD+ → 3alpha,7alpha,12alpha-trihydroxy-5beta-24-oxocholestanoyl-CoA + H+ + NADH in the peroxisome. MAR01646 (EC 1.1.1.35, 1.1.1.211), encoded by ACAA1 and EHHADH and HSD17B4. PMID 11330072.
- 3alpha,7alpha,12alpha-trihydroxy-5beta-24-oxocholestanoyl-CoA + CoA → choloyl-CoA + propanoyl-CoA in the peroxisome. MAR01652 (EC 2.3.1.176, 2.3.1.16), encoded by ACAA1 or SCP2 or MYO5B. PMID 1121274, 11356164, 6378901.
- choloyl-CoA + H2O → cholate + CoA + H+ in the peroxisome. MAR01663 (EC 3.1.2.27), encoded by ACOT8. PMID 11454857, 10944470, 10817395, 11673457.
- choloyl-CoA + taurine → CoA + taurocholate in the peroxisome. MAR01667 (EC 2.3.1.65), encoded by BAAT. PMID 10884298, 12239217, 12543708, 15026425, 3741411, 6884990. Closed in the default model.
- choloyl-CoA + glycine → CoA + glycocholate in the peroxisome. Bile Acid Coenzyme A: Amino Acid N-Acyltransferase (EC 2.3.1.65), encoded by BAAT. Closed in the default model.
- 3alpha,7alpha,12alpha-trihydroxy-5beta-cholest-24-enoyl-CoA + H+ + NADPH + O2 → 3alpha,7alpha,12alpha-trihydroxy-5beta-24-oxocholestanoyl-CoA + H2O + NADP+ in the peroxisome. Hydroxysteroid (17-Beta) Dehydrogenase 4 (EC 3.10.1.1), encoded by HSD17B4. Closed in the default model.
- 25(S)THCA-CoA + O2 → 3alpha,7alpha,12alpha-trihydroxy-5beta-cholest-24-enoyl-CoA + H2O2 in the peroxisome. MAR01639 (EC 1.3.3.6, 1.17.99.-), encoded by ACOX3 or ACOX1. PMID 11356170, 8943006. Closed in the default model.
- 25(R)THCA-CoA → 25(S)THCA-CoA in the mitochondria. MAR01635 (EC 5.1.99.4), encoded by AMACR. PMID 11864182, 11060344, 10709654, 11060344, 11060344.
- 25(S)THCA-CoA + O2 → 3alpha,7alpha,12alpha-trihydroxy-5beta-cholest-24-enoyl-CoA + H2O2 in the mitochondria. MAR01637 (EC 1.3.3.6, 1.17.99.-), encoded by ACOX3 or ACOX1. PMID 10709654.
- 3alpha,7alpha,12alpha-trihydroxy-5beta-24-oxocholestanoyl-CoA + CoA → choloyl-CoA + propanoyl-CoA in the mitochondria. MAR01653 (EC 2.3.1.176, 2.3.1.16), encoded by ACAA1 or SCP2 or MYO5B. PMID 1121274, 11356164, 6378901.
- choloyl-CoA + H2O → cholate + CoA + H+ in the mitochondria. MAR01662 (EC 3.1.2.27), encoded by ACOT8. PMID 11454857, 10944470, 10817395, 11673457.
- H2O + propanoyl-CoA → CoA + H+ + propanoate in the mitochondria. MAR03799 (EC 3.1.2.2), encoded by ACOT7 or ACOT2 or BAAT or ACOT4 or ACOT1 or ACOT6. PMID 11013297, 11013297. Closed in the default model.
- ATP [cytosol] + choloyl-CoA [cytosol] + H2O [cytosol] → ADP [cytosol] + choloyl-CoA [peroxisome] + H+ [cytosol] + Pi [cytosol]. MAR01659, encoded by IDH3G or PDZD4 or ABCD1 or SLC6A8 or PNCK or DUSP9 or SSR4 or SRPK3 or BCAP31 or PLXNB3 or L1CAM. PMID 18619829. Closed in the default model.
- choloyl-CoA + H2O → cholate + CoA + H+ in the cytosol. MAR01660 (EC 3.1.2.27), encoded by ACOT8. PMID 10884298.
- cholate + H2O + NADP+ → 3alpha,12alpha-dihydroxy-5beta-cholanate + H+ + NADPH + O2 in the cytosol. MAR01830 (EC 1.14.13.17), encoded by CYP7A1. PMID 12393855, 11344576. Closed in the default model.
- 3alpha,12alpha-dihydroxy-5beta-cholanate + ATP + CoA ⇌ AMP + deoxycholoyl-CoA + PPi in the cytosol. MAR01832 (EC 6.2.1.7), encoded by SLC27A5 or SLC27A2. PMID 6639941.
- CoA + H+ + taurodeoxycholate ⇌ deoxycholoyl-CoA + taurine in the cytosol. MAR01835 (EC 2.3.1.65), encoded by BAAT. PMID 11980911, 11980911, 10884298.
- deoxycholoyl-CoA + glycine → CoA + glycodeoxycholate in the cytosol. MAR10069, no gene assigned. Closed in the default model.
- glycodeoxycholate + PAPS → H+ + PAP + Glycodeoxycholic acid 3-sulfate in the cytosol. Glycodeoxycholic acid sulfotransferase (EC 2.8.2.14), encoded by SULT2A1. PMID 16949895, 19131563, 25210150. Closed in the default model.
- PAPS + taurolithocholate ⇌ H+ + PAP + sulfotaurolithocholate in the cytosol. MAR01843 (EC 2.8.2.14), encoded by SULT2A1.
- choloyl-CoA + taurine → CoA + taurocholate in the cytosol. MAR01668 (EC 2.3.1.65), encoded by BAAT. PMID 10884298, 12239217, 12543708, 15026425, 3741411, 6884990.
- PAPS + taurocholate → H+ + PAP + Taurocholic acid 3-sulfate in the cytosol. Taurocholic acid sulfotransferase (EC 2.8.2.14), encoded by SULT2A1. PMID 16949895, 19131563, 25210150. Closed in the default model.
- chenodeoxycholoyl-CoA + taurine → CoA + taurochenodeoxycholate in the cytosol. MAR01723 (EC 2.3.1.65), encoded by BAAT. PMID 12810727, 6884990.
- NADPH + O2 + taurochenodeoxycholate → H2O + NADP+ + Taurohyocholic acid; N-(3alpha,6alpha,7alpha-Trihydroxy-5beta-cholan-24-oyl)taurine in the cytosol. Taurochenodeoxycholic acid 6alpha-hydroxylase (EC 1.14.13.97), encoded by CYP3A4. PMID 10216279, 17263554. Closed in the default model.
- PAPS + taurochenodeoxycholate → H+ + PAP + Taurochenodeoxycholic acid 3-sulfate in the cytosol. Taurochenodeoxycholic acid sulfotransferase (EC 2.8.2.14), encoded by SULT2A1. PMID 16949895, 19131563, 25210150. Closed in the default model.
- AMP + H+ + PPi + taurolithocholate ⇌ ATP + lithocholate + taurine in the cytosol. MAR01841 (EC 6.2.1.-, 2.3.1.65), encoded by BAAT. PMID 11980911, 11980911.
- 2 H+ + lithocholate + NADPH + O2 → H2O + hyodeoxycholate + NADP+ in the cytosol. MAR01838 (EC 1.14.13.97), encoded by CYP3A4.
- hyodeoxycholate + UDP-glucuronate → H+ + UDP + Hyodeoxycholic acid-24glucuronide, HDCA-24G in the cytosol. UDP-Glucuronosyltransferase (UGT) cytosolic (hyodeoxycholic acid) (EC 2.4.1.17), encoded by UGT2A3 or UGT2A1 or UGT1A3. PMID 10529008, 8244999, 21995321, 23756265. Closed in the default model.
- hyodeoxycholate + UDP-glucuronate → H+ + UDP + Hyodeoxycholic acid-6glucuronide, HDCA-6G in the cytosol. UDP-Glucuronosyltransferase (UGT) cytosolic (hyodeoxycholic acid) (EC 2.4.1.17), encoded by UGT2A3 or UGT2B4 or UGT2B7 or UGT2A1. PMID 10529008, 8244999, 23756265. Closed in the default model.
- ATP + CoA + hyodeoxycholate → AMP + H+ + PPi + hyodeoxycholoyl-CoA in the cytosol. MAR10121 (EC 6.2.1.7), no gene assigned.
- H2O + hyodeoxycholoyl-CoA → CoA + hyodeoxycholate in the cytosol. MAR10122, no gene assigned. Closed in the default model.
- taurine + hyodeoxycholoyl-CoA → CoA + H+ + tauro-hyodeoxycholic acid in the cytosol. MAR10123, no gene assigned. Closed in the default model.
- glycine + hyodeoxycholoyl-CoA → CoA + H+ + glycohyodeoxycholic acid in the cytosol. MAR10124, no gene assigned.
- H+ + lithocholate + NADPH + O2 → 3alpha,12alpha-dihydroxy-5beta-cholanate + H2O + NADP+ in the cytosol. MAR01839 (EC 1.14.13.95), encoded by CYP8B1. PMID 11980911.
- 3alpha,12alpha-dihydroxy-5beta-cholanate + glycine + H+ → glycodeoxycholate + H2O in the cytosol. MAR01834 (EC 3.5.1.24), no gene assigned. Closed in the default model.
- 3alpha,12alpha-dihydroxy-5beta-cholanate + H+ + NADPH + O2 → 2 H2O + NADP+ + 3-dehydro-Deoxycholate in the cytosol. 3-dehydro-deoxycholic acid formation (EC 1.14.13.97), encoded by CYP3A4. PMID 15708356, 17263554. Closed in the default model.
- 3alpha,12alpha-dihydroxy-5beta-cholanate + UDP-glucuronate → UDP + Deoxycholic acid-24glucuronide, CDA-24G in the cytosol. UDP-Glucuronosyltransferase (UGT) cytosolic (deoxycholic acid) (EC 2.4.1.17), encoded by UGT2B7 or UGT2A1. PMID 23756265, 21995321. Closed in the default model.
- 3alpha,12alpha-dihydroxy-5beta-cholanate + UDP-glucuronate → UDP + Deoxycholic acid-3glucuronide, CDA-3G in the cytosol. UDP-Glucuronosyltransferase (UGT) cytosolic (deoxycholic acid) (EC 2.4.1.17), encoded by UGT2B7 or UGT2A1. PMID 23756265, 21995321. Closed in the default model.
- 3alpha,12alpha-dihydroxy-5beta-cholanate + PAPS → H+ + PAP + Deoxycholic acid 3-sulfate in the cytosol. Deoxycholic acid sulfotransferase (EC 2.8.2.14), encoded by SULT2A1. PMID 16949895, 19131563, 25210150. Closed in the default model.
- AMP + glycolithocholate + H+ + PPi ⇌ ATP + glycine + lithocholate in the cytosol. MAR01844 (EC 6.2.1.-, 2.3.1.65), encoded by BAAT. PMID 11980911, 11980911.
- choloyl-CoA + glycine → CoA + glycocholate in the cytosol. MAR01670 (EC 2.3.1.65), encoded by BAAT. PMID 10884298, 12239217, 12543708, 15026425, 3741411, 6884990.
- glycocholate + PAPS → H+ + PAP + Glycocholic acid 3-sulfate in the cytosol. Glycocholic acid sulfotransferase (EC 2.8.2.14), encoded by SULT2A1. PMID 16949895, 19131563, 25210150. Closed in the default model.
- chenodeoxycholoyl-CoA + glycine → CoA + glycochenodeoxycholate in the cytosol. MAR01722 (EC 2.3.1.65), encoded by BAAT. PMID 12810727, 6884990. Closed in the default model.
- glycochenodeoxycholate + PAPS → H+ + PAP + Glycochenodeoxycholic acid 3-sulfate in the cytosol. Glycochenodeoxycholic acid sulfotransferase (EC 2.8.2.14), encoded by SULT2A1. PMID 16949895, 19131563, 25210150. Closed in the default model.
- glycine + Ursodeoxycholyl Coenzyme A → CoA + glycoursodeoxycholate in the cytosol. Formation of Glycoursodeoxycholate, encoded by BAAT. PMID 11344576, 6631218.
- ATP [cytosol] + glycoursodeoxycholate [cytosol] + H2O [cytosol] → ADP [cytosol] + glycoursodeoxycholate [extracellular] + H+ [cytosol] + Pi [cytosol]. Transport of Bile Acid, Glycoursodeoxycholate, Active Transport, encoded by ABCB11 or ABCC3 or ABCC11. PMID 19498215. Closed in the default model.
- glycoursodeoxycholate + PAPS → H+ + PAP + Glycoursodeoxycholic acid 3-sulfate in the cytosol. Glycoursodeoxycholic acid sulfotransferase (EC 2.8.2.14), encoded by SULT2A1. PMID 16949895, 19131563, 25210150. Closed in the default model.
- glycine + hyocholoyl-CoA → CoA + H+ + glycohyocholic acid in the cytosol. MAR10108, no gene assigned. PMID 12810727, 6884990.
- glycine + dehydrocholoyl-CoA → CoA + H+ + glycodehydrocholic acid in the cytosol. MAR10114, no gene assigned. PMID 12810727, 6884990.
- glycine + ursodeoxycholoyl-CoA → CoA + glycoursodeoxycholate in the cytosol. MAR10131, no gene assigned. Closed in the default model.
- H+ + lithocholate + NADPH + O2 → 2 H2O + NADP+ + 3-dehydro-Lithocholate in the cytosol. 3-dehydro-lithocholic acid formation (EC 1.14.13.97), encoded by CYP3A4. PMID 15708356, 17263554. Closed in the default model.
- lithocholate + UDP-glucuronate → UDP + Lithocholic acid-24glucuronide, CDCA-24G in the cytosol. UDP-Glucuronosyltransferase (UGT) cytosolic (lithocholic acid) (EC 2.4.1.17), encoded by UGT2A3 or UGT2B7 or UGT2A1 or UGT1A3. PMID 17058234, 23756265, 25210150. Closed in the default model.
- lithocholate + UDP-glucuronate → UDP + Lithocholic acid-3glucuronide, CDCA-3G in the cytosol. UDP-Glucuronosyltransferase (UGT) cytosolic (lithocholic acid) (EC 2.4.1.17), encoded by UGT2A3 or UGT2B7 or UGT2A1. PMID 17058234, 23756265, 25210150, 16749861, 10529008, 21995321. Closed in the default model.
- lithocholate + PAPS → H+ + PAP + Lithocholic acid 3-sulfate in the cytosol. Lithocholic acid sulfotransferase (EC 2.8.2.14), encoded by SULT2A1. PMID 16949895, 19131563, 25210150. Closed in the default model.
- taurine + Ursodeoxycholyl Coenzyme A → CoA + tauroursodeoxycholate in the cytosol. Formation of Tauroursodeoxycholate, encoded by BAAT. PMID 11344576, 6631218.
- ATP [cytosol] + H2O [cytosol] + tauroursodeoxycholate [cytosol] → ADP [cytosol] + H+ [cytosol] + Pi [cytosol] + tauroursodeoxycholate [extracellular]. Transport of Bile Acid, Tauroursodeoxycholate, Active Transport, encoded by ABCB11 or ABCC3 or ABCC11. PMID 19498215. Closed in the default model.
- PAPS + tauroursodeoxycholate → H+ + PAP + Tauroursodeoxycholic acid 3-sulfate in the cytosol. Tauroursodeoxycholic acid sulfotransferase (EC 2.8.2.14), encoded by SULT2A1. PMID 16949895, 19131563, 25210150. Closed in the default model.
- taurine + omega-muricholoyl-CoA → CoA + H+ + tauro-omega-muricholic acid in the cytosol. MAR10099, no gene assigned. PMID 12810727, 6884990.
- taurine + hyocholoyl-CoA → CoA + H+ + taurohyocholic acid in the cytosol. MAR10107, no gene assigned. PMID 12810727, 6884990.
- taurine + dehydrocholoyl-CoA → CoA + H+ + taurodehydrocholic acid in the cytosol. MAR10113, no gene assigned. PMID 12810727, 6884990.
- taurine + ursodeoxycholoyl-CoA → CoA + tauroursodeoxycholate in the cytosol. MAR10130, no gene assigned. Closed in the default model.
- cholate + H+ + NADPH + O2 → 2 H2O + NADP+ + 3-Dehydrocholic acid; 3oxo-7alpha,12alpha-Dihydroxy-5beta-cholan-24-oic acid in the cytosol. 3-dehydrocholic acid formation (EC 1.14.13.97), encoded by CYP3A4. PMID 15708356, 17263554. Closed in the default model.
- cholate + UDP-glucuronate → UDP + Cholic acid-24glucuronide, CA-24G in the cytosol. UDP-Glucuronosyltransferase (UGT) cytosolic (cholic acid) (EC 2.4.1.17), encoded by UGT2A1. PMID 10529008, 8244999, 21995321, 23756265. Closed in the default model.
- cholate + PAPS → H+ + PAP + Cholic acid 3-sulfate in the cytosol. Cholic acid sulfotransferase (EC 2.8.2.14), encoded by SULT2A1. PMID 16949895, 19131563, 25210150. Closed in the default model.
- 7alpha-hydroxycholest-4-en-3-one + H+ + NADPH → 7alpha-hydroxy-5beta-cholestan-3-one + NADP+ in the cytosol. MAR01673 (EC 1.3.1.3, 1.3.99.6), encoded by AKR1D1. PMID 7508385. Closed in the default model.
- 7alpha-hydroxy-5beta-cholestan-3-one + H+ + NADPH → 5beta-cholestane-3alpha,7alpha-diol + NADP+ in the cytosol. MAR01676 (EC 1.1.1.213, 1.1.1.50), encoded by AKR1C2 or AKR1C1 or AKR1C3 or AKR1C4. PMID 1554355, 1591235, 3459552. Closed in the default model.
- 5beta-cholestane-3alpha,7alpha-diol + H+ + NADPH + O2 → 5beta-cholestane-3alpha,7alpha,26-triol + H2O + NADP+ in the cytosol. MAR01681 (EC 1.14.13.15), encoded by CYP27A1. PMID 1708392, 2019602, 9660774. Closed in the default model.
- 5beta-cholestane-3alpha,7alpha-diol + H+ + NADPH + O2 → H2O + NADP+ + 5beta-cholestane-3alpha,7alpha,27-triol in the cytosol. RE1826C (EC 1.1.1.1), no gene assigned. PMID 11454857. Closed in the default model.
- NAD+ + 5beta-cholestane-3alpha,7alpha,27-triol → 3alpha,7alpha-dihydroxy-5beta-cholestan-26-al + H+ + NADH in the cytosol. RE1804C (EC 1.5.3.11), no gene assigned. PMID 9660774. Closed in the default model.
- 3alpha,7alpha-dihydroxy-5beta-cholestan-26-al + H+ + NADH → 5beta-cholestane-3alpha,7alpha,26-triol + NAD+ in the cytosol. MAR01684 (EC 1.1.1.1), encoded by ADHFE1 or ADH6 or ADH1A or ADH7 or ADH1B or ADH5 or ADH4 or ADH1C. PMID 5487878, 6338006, 6379302. Closed in the default model.
- 3alpha,7alpha-dihydroxy-5beta-cholestan-26-al + H2O + NAD+ → 3alpha,7alpha-dihydroxy-5beta-cholestanate + 2 H+ + NADH in the cytosol. MAR01692 (EC 1.2.1.3), encoded by ALDH3A2 or ALDH2 or ALDH1B1 or ALDH9A1 or ALDH7A1. PMID 11182138, 8155713, 9538213. Closed in the default model.
- 3alpha,7alpha-dihydroxy-5beta-cholestanate + ATP + CoA → 25(R)DHCA-CoA + AMP + PPi in the cytosol. MAR01697 (EC 6.2.1.28, 6.2.1.7), encoded by SLC27A5 or SLC27A2. PMID 10479480, 10749848, 11980911.
- 25(R)DHCA-CoA + CoA + O2 → chenodeoxycholoyl-CoA + H2O + propanoyl-CoA in the cytosol. Propionyl Coenzyme A C2-Trimethyltridecanoyltransferase (EC 2.3.1.154), no gene assigned. PMID 10706581. Closed in the default model.
- chenodeoxycholoyl-CoA + H2O → chenodiol + CoA + H+ in the cytosol. MAR01718 (EC 3.1.2.2), encoded by ACOT7 or ACOT2 or BAAT or ACOT4 or ACOT1 or ACOT6. PMID 11673457, 11454857, 10944470, 10817395. Closed in the default model.
- AMP + chenodeoxycholoyl-CoA + PPi ⇌ ATP + chenodiol + CoA in the cytosol. MAR01726 (EC 6.2.1.7), encoded by SLC27A5 or SLC27A2. PMID 10749848, 10884298, 15026425, 438652, 6173037.
- chenodiol + PAPS → H+ + PAP + sulfochenodeoxycholate in the cytosol. MAR01729 (EC 2.8.2.14), encoded by SULT2A1.
- H2O + sulfochenodeoxycholate → chenodiol + H+ + sulfate in the cytosol. MAR01730 (EC 3.1.6.2), encoded by STS. PMID 1606923, 10049998. Closed in the default model.
- 3alpha,7alpha-dihydroxy-5beta-cholestan-26-al + H2O + NADP+ → 3alpha,7alpha-dihydroxy-5beta-cholestanate + 2 H+ + NADPH in the cytosol. RE1807C (EC 5.3.3.8), no gene assigned. PMID 9660774. Closed in the default model.
- 7alpha-hydroxy-5beta-cholestan-3-one + H+ + NADH → 5beta-cholestane-3alpha,7alpha-diol + NAD+ in the cytosol. MAR01678 (EC 1.1.1.50), encoded by AKR1C4. PMID 1554355, 1591235, 3459552. Closed in the default model.
- 5beta-cholestane-3alpha,7alpha-diol + H+ + NADPH + O2 → 5beta-cholestane-3alpha,7alpha,26-triol + H2O + NADP+ in the mitochondria. MAR01682 (EC 1.14.13.15), encoded by CYP27A1. PMID 1708392, 2019602, 9660774. Closed in the default model.
- 5beta-cholestane-3alpha,7alpha,26-triol + NADP+ → 3alpha,7alpha-dihydroxy-5beta-cholestan-26-al + H+ + NADPH in the mitochondria. MAR01685 (EC 1.14.13.15), encoded by CYP27A1. PMID 1708392, 9660774. Closed in the default model.